Cardiolipin Biosynthesis CL(20:0/20:0/20:4(5Z,8Z,11Z,14Z)/20:4(8Z,11Z,14Z,17Z)) (SMP0086617, PW087636)

Organism: Caenorhabditis elegans
Category: Metabolic

Summary:
Cardiolipin (CL) is an important component of the inner mitochondrial membrane where it constitutes about 20% of the total lipid composition. It is essential for the optimal function of numerous enzymes that are involved in mitochondrial energy metabolism (Wikipedia). Cardiolipin biosynthesis occurs mainly in the mitochondria, but there also exists an alternative synthesis route for CDP-diacylglycerol that takes place in the endoplasmic reticulum. This second route may supplement this pathway. All membrane-localized enzymes are coloured dark green in the image. First, dihydroxyacetone phosphate (or glycerone phosphate) from glycolysis is used by the cytosolic enzyme glycerol-3-phosphate dehydrogenase [NAD(+)] to synthesize sn-glycerol 3-phosphate. Second, the mitochondrial outer membrane enzyme glycerol-3-phosphate acyltransferase esterifies an acyl-group to the sn-1 position of sn-glycerol 3-phosphate to form 1-acyl-sn-glycerol 3-phosphate (lysophosphatidic acid or LPA). Third, the enzyme 1-acyl-sn-glycerol-3-phosphate acyltransferase converts LPA into phosphatidic acid (PA or 1,2-diacyl-sn-glycerol 3-phosphate) by esterifying an acyl-group to the sn-2 position of the glycerol backbone. PA is then transferred to the inner mitochondrial membrane to continue cardiolipin synthesis. Fourth, magnesium-dependent phosphatidate cytidylyltransferase catalyzes the conversion of PA into CDP-diacylglycerol. Fifth, CDP-diacylglycerol--glycerol-3-phosphate 3-phosphatidyltransferase synthesizes phosphatidylglycerophosphate (PGP). Sixth, phosphatidylglycerophosphatase and protein-tyrosine phosphatase dephosphorylates PGP to form phosphatidylglycerol (PG). Last, cardiolipin synthase catalyzes the synthesis of cardiolipin by transferring a phosphatidyl group from a second CDP-diacylglycerol to PG.

Steps:
1. NADH + Dihydroxyacetone phosphate + Hydrogen Ion => NAD + Glycerol 3-phosphate; enzyme: Glycerol-3-phosphate dehydrogenase [NAD(+)], cytoplasmic (gpdh-2)
2. Eicosanoyl-CoA + Glycerol 3-phosphate => Coenzyme A + LPA(20:0/0:0); enzyme: Probable glycerol-3-phosphate acyltransferase, mitochondrial (acl-6)
3. Eicosanoyl-CoA + LPA(20:0/0:0) => Coenzyme A + PA(20:0/20:0); enzyme: Putative 1-acyl-sn-glycerol-3-phosphate acyltransferase acl-1 (acl-1)
4. Transport: PA(20:0/20:0) [Mitochondrial Outer Membrane] => PA(20:0/20:0) [Mitochondrial Inner Membrane]
5. Cytidine triphosphate + PA(20:0/20:0) => CDP-DG(20:0/20:0) + Pyrophosphate; enzyme: Phosphatidate cytidylyltransferase (cdgs-1); EC 2.7.7.41
6. CDP-DG(20:0/20:0) + Glycerol 3-phosphate => Cytidine monophosphate + PGP(20:0/20:0); enzyme: CDP-diacylglycerol--glycerol-3-phosphate 3-phosphatidyltransferase (pgs-1); EC 2.7.8.5
7. Water + PGP(20:0/20:0) => PG(20:0/20:0) + Phosphate; enzyme: Uncharacterized protein (F13D11.3)
8. PG(20:0/20:0) + CDP-DG(20:4(5Z,8Z,11Z,14Z)/20:4(8Z,11Z,14Z,17Z)) => Cytidine monophosphate + CL(20:0/20:0/20:4(5Z,8Z,11Z,14Z)/20:4(8Z,11Z,14Z,17Z)); enzyme: Probable cardiolipin synthase (CMP-forming) (crls-1)

Linked pathways:
Glycolysis via Dihydroxyacetone phosphate

Proteins:
Probable glycerol-3-phosphate dehydrogenase 2 (gpdh-2, P34517); Probable cardiolipin synthase (CMP-forming) (crls-1, O01916); Uncharacterized protein (F13D11.3, Q19388); CDP-diacylglycerol--glycerol-3-phosphate 3-phosphatidyltransferase (pgs-1, Q9BL79); Phosphatidate cytidylyltransferase (cdgs-1, P53439); Putative 1-acyl-sn-glycerol-3-phosphate acyltransferase acl-1 (acl-1, Q93841); Probable glycerol-3-phosphate acyltransferase, mitochondrial (acl-6, Q22949)

Metabolites:
CDP-DG(20:0/20:0); CDP-DG(20:4(5Z,8Z,11Z,14Z)/20:4(8Z,11Z,14Z,17Z)); CL(20:0/20:0/20:4(5Z,8Z,11Z,14Z)/20:4(8Z,11Z,14Z,17Z)); Coenzyme A; Cytidine monophosphate; Cytidine triphosphate; Dihydroxyacetone phosphate; Eicosanoyl-CoA; Glycerol 3-phosphate; Hydrogen Ion; LPA(20:0/0:0); NAD; NADH; PA(20:0/20:0); PG(20:0/20:0); PGP(20:0/20:0); Phosphate; Pyrophosphate; Water